Lipids in Dyadobacter fermentans DSM 18053
Subsystem of EMBL GEMs Dyadobacter fermentans DSM 18053, a genome-scale metabolic model of Dyadobacter fermentans DSM 18053. It holds 7 reactions and 7 genes.
The model file names no subsystems; reactions are grouped by the subsystem or pathway that their identifiers have in BiGG, VMH, KEGG or MetaCyc, so a group may be only a fragment of its pathway.

1. Acetyl CoA C acyltransferase  decanoyl CoA, EC 2.3.1.16
   Acetyl-CoA + Decanoyl CoA <=> 3-Oxododecanoyl-CoA + CoA  (cytosol)
   Genes: WP_015813005.1

2. Acetyl CoA C acyltransferase  dodecanoyl CoA
   Acetyl-CoA + Dodecanoyl CoA n C120CoA <=> 3-Oxotetradecanoyl-CoA + CoA  (cytosol)
   Genes: WP_015813005.1

3. Acyl CoA dehydrogenase  2 methylbutnoyl CoA, EC 1.3.99.2
   O2 + 2 2-Methylbutanoyl-CoA => 2 H2O + 2 Trans-2-Methylbut-2-enoyl-CoA  (cytosol)
   Genes: WP_015813001.1

4. Acyl CoA dehydrogenase  decanoyl CoA, EC 1.1.1, 1.3.99.3
   NAD+ + Decanoyl CoA <=> Trans-Dec-2-enoyl-CoA + H+ + NADH  (cytosol)
   Genes: WP_015812466.1 or WP_015813270.1

5. Acyl CoA dehydrogenase  dodecanoyl CoA
   NAD+ + Dodecanoyl CoA n C120CoA <=> H+ + NADH + Trans Dodec 2 enoyl CoA  (cytosol)
   Genes: WP_015812466.1 or WP_015813270.1

6. 3 hydroxyacyl CoA dehydrogenase
   NAD+ + 3-Hydroxy-2-methylpropanoate => H+ + NADH + S Methylmalonate semialdehyde  (cytosol)
   Genes: WP_015812978.1

7. B-ketoacyl synthetase (n-C14:0), EC 2.3.1.41
   Acetyl-CoA + 17 H+ + 6 Malonyl-CoA + 12 NADPH => 6 CO2 + 7 CoA + 5 H2O + 12 NADP+ + Tetradecanoate (n-C14:0)  (cytosol)
   Genes: WP_015813363.1 and WP_015813597.1